One subsystem of AGORA2 Enterococcus faecalis Com 6, a genome-scale metabolic model of Enterococcus faecalis Com 6, version 2.01: 22 reactions and 15 genes.

1. 4-amino-4-deoxychorismate synthase, EC 2.6.1.85
   chorismate + L-glutamine → 4-amino-4-deoxychorismate + L-glutamate  (cytosol)

2. 4-aminobenzoate synthase, EC 4.1.3.38
   4-amino-4-deoxychorismate → 4-Aminobenzoate + H+ + Pyruvate  (cytosol)

3. dihydropteroate synthase, EC 2.5.1.15
   2-Amino-4-hydroxy-6-hydroxymethyl-7,8-dihydropteridine + 4-Aminobenzoate → Dihydropteroate + H2O  (cytosol)
   Genes: UE7_RS16560

4. dihydrofolate synthase, EC 6.3.2.12
   ATP + Dihydropteroate + L-glutamate → ADP + 7,8-Dihydrofolate + H+ + phosphate  (cytosol)
   Genes: 1158634.3.2361_11_19.peg

5. dihydrofolate reductase, EC 1.5.1.3
   7,8-Dihydrofolate + NADP+ ⇌ Folate + NADPH  (cytosol)
   Genes: UE7_RS10020

6. Dihydrofolate Reductase, EC 1.5.1.3
   7,8-Dihydrofolate + H+ + NADPH ⇌ NADP+ + 5,6,7,8-Tetrahydrofolate  (cytosol)
   Genes: 1158634.3.1344_12.peg or 1158634.3.294_12.peg

7. TetrahydrofolateL-glutamate gamma-ligase (ADP-forming), EC 6.3.2.17
   ATP + L-glutamate + 5,6,7,8-Tetrahydrofolate → ADP + H+ + phosphate + Tetrahydrofolyl-[Glu](2)  (cytosol)
   Genes: 1158634.3.2361_11_19.peg

8. Formate-Tetrahydrofolate Ligase, EC 6.3.2.17
   ATP + Formate + 5,6,7,8-Tetrahydrofolate → 10-Formyltetrahydrofolate + ADP + phosphate  (cytosol)
   Genes: UE7_RS10735

9. Folylpolyglutamate Synthetase (10Fthf), EC 6.3.2.17
   10-Formyltetrahydrofolate + ATP + 4 L-glutamate → 10-formyltetrahydrofolate-[Glu](5) + ADP + 3 H2O + H+ + phosphate  (cytosol)
   Genes: UE7_RS15170 and UE7_RS15170

10. Methenyltetrahydrofolate Cyclohydrolase, EC 3.5.4.9
   H2O + 5,10-Methenyltetrahydrofolate ⇌ 10-Formyltetrahydrofolate + H+  (cytosol)
   Genes: UE7_RS10735 or (UE7_RS07085 and UE7_RS07085)

11. dihydropteroate synthase, EC 2.5.1.15
   2-Amino-4-hydroxy-6-hydroxymethyl-7,8-dihydropteridine diphosphate + 4-Aminobenzoate → Dihydropteroate + Diphosphate  (cytosol)
   Genes: 1158634.3.2640.peg

12. alkaline phosphatase (Dihydroneopterin), EC 3.1.3.1
   7,8-dihydroneopterin 3-triphosphate(4-) + 3 H2O → Dihydroneopterin + 2 H+ + 3 phosphate  (cytosol)
   Genes: UE7_RS15290

13. dihydroneopterin aldolase, EC 4.1.2.25
   Dihydroneopterin → 2-Amino-4-hydroxy-6-hydroxymethyl-7,8-dihydropteridine + glycolaldehyde  (cytosol)
   Genes: 1158634.3.2644_7.peg

14. 2-amino-4-hydroxy-6-hydroxymethyldihydropteridine diphosphokinase, EC 2.7.6.3
   2-Amino-4-hydroxy-6-hydroxymethyl-7,8-dihydropteridine + ATP → 2-Amino-4-hydroxy-6-hydroxymethyl-7,8-dihydropteridine diphosphate + AMP + H+  (cytosol)
   Genes: 1158634.3.2643.peg

15. Meso-diaminopimelate D-dehydrogenase, EC 1.4.1.16
   meso-2,6-Diaminoheptanedioate + H2O + NADP+ ⇌ H+ + L-2-Amino-6-oxopimelate + NADPH + Ammonium  (cytosol)
   Genes: 1158634.3.1270.peg

16. 5-Formethyltetrahydrofolate Cyclo-Ligase, EC 6.3.3.2
   5-formyltetrahydrofolate(2-) + ATP → ADP + 5,10-Methenyltetrahydrofolate + phosphate  (cytosol)
   Genes: UE7_RS14755

17. Methylenetetrahydrofolate Dehydrogenase (NADP), EC 1.5.1.5
   5,10-Methylenetetrahydrofolate + NADP+ ⇌ 5,10-Methenyltetrahydrofolate + NADPH  (cytosol)
   Genes: UE7_RS07085 and UE7_RS07085

18. methylenetetrahydrofolate reductase NADPH2, EC 1.5.1.20
   5-Methyltetrahydrofolate + NADP+ ⇌ 2 H+ + 5,10-Methylenetetrahydrofolate + NADPH  (cytosol)

19. GTP 7, 8-8, 9-Dihydrolase, EC 3.5.4.16
   GTP + H2O → Formamidopyrimidine nucleoside triphosphate  (cytosol)
   Genes: UE7_RS16570

20. Formamidopyrimidine Nucleoside Triphosphate 7, 8-8, 9-Dihydrolase, EC 3.5.4.16
   Formamidopyrimidine nucleoside triphosphate + H2O → 2,5-Diaminopyrimidine nucleoside triphosphate + Formate + H+  (cytosol)
   Genes: UE7_RS16570

21. GTP 7, 8-8, 9-Dihydrolase, EC 3.5.4.16
   2,5-Diaminopyrimidine nucleoside triphosphate → 2,5-Diamino-6-(5-triphosphoryl-3,4-trihydroxy-2-oxopentyl)- amino-4-oxopyrimidine  (cytosol)
   Genes: UE7_RS16570

22. 2-Amino-4-Hydroxy-6- (Erythro-1, 2, 3-Trihydroxypropyl) Dihydropteridine Triphosphate 7, 8-8, 9-Dihydrolase, EC 3.5.4.16
   7,8-dihydroneopterin 3-triphosphate(4-) + H2O → 2,5-Diamino-6-(5-triphosphoryl-3,4-trihydroxy-2-oxopentyl)- amino-4-oxopyrimidine  (cytosol)
   Genes: UE7_RS16570

Genes: UE7_RS15290, 1158634.3.1270.peg, UE7_RS10020, 1158634.3.1344_12.peg, 1158634.3.294_12.peg, 1158634.3.2361_11_19.peg, 1158634.3.2644_7.peg, UE7_RS16560, 1158634.3.2640.peg, UE7_RS15170, UE7_RS14755, UE7_RS10735, 1158634.3.2643.peg, UE7_RS07085, UE7_RS16570

Subsystem: Folate metabolism